One subsystem of Phycisphaera-mikurensis (paromita98/RECONSTRUCTION-OF-GENOME-SCALE-METABOLIC-MODEL), a genome-scale metabolic model of Phycisphaera mikurensis: 9 reactions and 2 genes.

1. sucrose glucohydrolase, EC 3.2.1.26, 3.2.1.48
   H2O + Sucrose → D-Glucose + D-Fructose  (cytosol)
   Genes: NC_017080_1_1105385_1106281

2. ATP:D-glucose 6-phosphotransferase, EC 2.7.1.1, 2.7.1.2
   ATP + D-Glucose → H+ + ADP + D-glucose-6-phosphate  (cytosol)

3. alpha-D-Glucose 1-phosphate 1,6-phosphomutase, EC 5.4.2.2, 2.7.5.1
   Glucose-1-phosphate ⇌ D-glucose-6-phosphate  (cytosol)
   Genes: NC_017080_1_632109_633446

4. D-Ribose 1,5-phosphomutase, EC 5.4.2.2, 2.7.5.1
   Ribose 1-phosphate ⇌ ribose-5-phosphate  (cytosol)
   Genes: NC_017080_1_632109_633446

5. ATP:beta-D-glucose 6-phosphotransferase, EC 2.7.1.1, 2.7.1.2
   beta-D-Glucose + ATP → H+ + ADP + beta-D-Glucose 6-phosphate  (cytosol)

6. alpha-D-glucose 1,6-phosphomutase, EC 5.4.2.2, 2.7.5.1
   Glucose-1-phosphate ⇌ beta-D-Glucose 6-phosphate  (cytosol)
   Genes: NC_017080_1_632109_633446

7. alpha-D-Hexose 1-phosphate 1,6-phosphomutase, EC 5.4.2.2, 2.7.5.1
   alpha-D-Hexose 1-phosphate ⇌ alpha-D-Hexose 6-phosphate  (cytosol)
   Genes: NC_017080_1_632109_633446

8. D-Ribose 1,5-phosphomutase, EC 5.4.2.2, 2.7.5.1
   Ribose 1-phosphate ⇌ alpha-D-Ribose 5-phosphate  (cytosol)
   Genes: NC_017080_1_632109_633446

9. ATP:alpha-D-glucose 6-phosphotransferase, EC 2.7.1.1, 2.7.1.2
   ATP + ALPHA-D-GLUCOSE → H+ + ADP + 6-O-phosphonato-alpha-D-glucopyranose  (cytosol)

Genes: NC_017080_1_1105385_1106281, NC_017080_1_632109_633446

Subsystem: glycogen degradation I